Chlorocyclohexane and chlorobenzene degradation - Bacillus subtilis PY79
KEGG pathway bsp00361
Organism: Bacillus subtilis PY79 (Prokaryotes > Bacteria > Bacilli > Bacillus)
Derived from the reference map by orthology, which does not show that the pathway is active here.
Only part of this genome's gene assignments is listed here.
Class: Metabolism > Xenobiotics biodegradation and metabolism

## Reactions
  Chloroacetic acid => Glycolate. Chloroacetic acid + H2O <=> Glycolate + Hydrochloric acid (R05287, EC 3.8.1.2). Catalysed by 2-haloacid dehalogenase: U712_03710.
  4-Chlorocatechol => 5-Chloro-2-hydroxymuconic semialdehyde. 4-Chlorocatechol + Oxygen <=> 5-Chloro-2-hydroxymuconic semialdehyde (R05406, EC 1.13.11.2). Catalysed by catechol 2,3-dioxygenase: U712_04175.
